One subsystem of KBase model GCF_900116045.1, a genome-scale metabolic model of Desulfovibrio piger: 5 reactions and 3 genes.
The model file names no subsystems; reactions are grouped by the subsystem or pathway that their identifiers have in BiGG, VMH, KEGG or MetaCyc, so a group may be only a fragment of its pathway.

- H2O + Bactoprenyl diphosphate → Phosphate + 2 H+ + Undecaprenylphosphate in the cytosol. Undecaprenyl-diphosphate phosphohydrolase (EC 3.6.1.27), encoded by DESPIGER_RS01575. KEGG R05627.
- Undecaprenylphosphate + UDPMurAc(oyl-L-Ala-D-gamma-Glu-L-Lys-D-Ala-D-Ala) ⇌ UMP + MurAc(oyl-L-Ala-D-gamma-Glu-L-Lys-D-Ala-D-Ala)-diphospho- undecaprenol in the cytosol. UDPMurAc(oyl-L-Ala-D-gamma-Glu-L-Lys-D-Ala-D-Ala):undecaprenyl-phosphate phospho-N-acetylmuramoyl-pentapeptide-transferase (EC 2.7.8.13), encoded by DESPIGER_RS04555. KEGG R05629.
- Undecaprenylphosphate + UDP-N-acetylmuramoyl-L-alanyl-D-glutamyl-6-carboxy-L-lysyl-D-alanyl- D-alanine ⇌ UMP + Undecaprenyl-diphospho-N-acetylmuramoyl-L-alanyl-D-glutamyl-meso-2-6-diaminopimeloyl-D-alanyl-D-alanine in the cytosol. UDP-N-acetylmuramoyl-L-alanyl-gamma-D-glutamyl-meso-2,6-diaminopimeloyl-D-alanyl-D-alanine:undecaprenyl-phosphate phospho-N-acetylmuramoyl-pentapeptide-transferase (EC 2.7.8.13), encoded by DESPIGER_RS04555. KEGG R05630.
- UDP-N-acetylglucosamine + Undecaprenyl-diphospho-N-acetylmuramoyl-L-alanyl-D-glutamyl-meso-2-6-diaminopimeloyl-D-alanyl-D-alanine ⇌ UDP + Undecaprenyl-diphospho-N-acetylmuramoyl--N-acetylglucosamine-L-ala-D-glu-meso-2-6-diaminopimeloyl-D-ala-D-ala in the cytosol. UDP-N-acetyl-D-glucosamine:undecaprenyl-diphospho-N-acetylmuramoyl-L-alanyl-gamma-D-glutamyl-meso-2,6-diaminopimeloyl-D-alanyl-D-alanine 4-beta-N-acetylglucosaminlytransferase (EC 2.4.1.227), encoded by DESPIGER_RS04540. KEGG R05032.
- UDP-N-acetylglucosamine + MurAc(oyl-L-Ala-D-gamma-Glu-L-Lys-D-Ala-D-Ala)-diphospho- undecaprenol ⇌ UDP + Undecaprenyl-diphospho-N-acetylmuramoyl-(N-acetylglucosamine)-L-alanyl-gamma-D-glutamyl-L-lysyl-D-alanyl-D-alanine in the cytosol. UDP-N-acetyl-D-glucosamine:N-acetyl-alpha-D-muramyl(oyl-L-Ala-gamma-D-Glu-L-Lys-D-Ala-D-Ala)-diphosphoundecaprenol 4-beta-N-acetylglucosaminlytransferase (EC 2.4.1.227), encoded by DESPIGER_RS04540. KEGG R05662.

Subsystem: Peptidoglycan biosynthesis